One subsystem of AGORA2 Escherichia coli H252, a genome-scale metabolic model of Escherichia coli H252, version 2.01: 16 reactions and 31 genes.

1. ADP:alpha-D-aldose-1-phosphate adenylyltransferase
   ADP + beta-L-Aldose 1-phosphate ⇌ ADP-aldose + phosphate  (cytosol)
   Genes: WP_001090357.1

2. Amide hydrolase
   Amide + H2O ⇌ R total + Ammonium  (cytosol)
   Genes: WP_001298411.1 or ERKG_RS03715

3. cyclic 2,3-diphosphoglycerate synthase
   2,3-bisphosphonato-D-glycerate(5-) + ATP + H+ ⇌ ADP + Cyclic 2,3-bisphospho-D-glycerate + phosphate  (cytosol)
   Genes: WP_001219247.1 or ERKG_RS12375

4. D-Glyceraldehyde 3-phosphate phosphatase
   L-arginine + Glyceraldehyde 3-phosphate ⇌ H+ + L-N2-(2-Carboxyethyl)arginine + phosphate  (cytosol)
   Genes: WP_000357259.1 or ERKG_RS14980

5. Carboxylic Acid Dissociation, EC 4.2.1.1
   CO2 + H2O ⇌ H+ + Bicarbonate  (cytosol)
   Genes: ERKG_RS11150 or WP_000651600.1

6. Peptidylproline Cis-Trans-Isomerase, EC 5.2.1.8
   Peptidylproline-(Omega=0) ⇌ Peptidylproline-(Omega=180)  (cytosol)
   Genes: WP_000861334.1

7. Aminoacyl-tRNA Aminoacylhydrolase, EC 3.1.1.29
   N-Substituted-Aminoacyl-tRNA + H2O → N-Substituted-Amino-Acid + tRNA  (cytosol)
   Genes: ERKG_RS03405

8. S-Adenosyl-L-Methionine:2- (3-Carboxy-3-Aminopropyl)-L-Histidine Methyltransferase, EC 2.1.1.98
   Peptide-2-[3-Carboxy-3-(Methylammonio)Propyl]-L-Histidine + S-Adenosyl-L-homocysteine + H+ ⇌ Peptide-2-(3-Carboxy-3-Aminopropyl)-L-Histidine + S-Adenosyl-L-methionine  (cytosol)
   Genes: WP_000068706.1

9. alcohol:NAD+ oxidoreductase
   2-Hydroxymethylnaphthalene + NAD+ ⇌ 2-Naphthaldehyde + H+ + NADH  (cytosol)
   Genes: ERKG_RS06430 or ERKG_RS04115 or ERKG_RS05310 or WP_001350789.1 or ERKG_RS09775 or WP_000645197.1 or ERKG_RS19630 or WP_000234743.1 or ERKG_RS21845 or WP_001058819.1 or WP_000135343.1 or WP_000737376.1 or ERKG_RS20415

10. alcohol:NAD+ oxidoreductase
   1-Hydroxymethylnaphthalene + NAD+ ⇌ 1-Naphthaldehyde + H+ + NADH  (cytosol)
   Genes: ERKG_RS04115 or ERKG_RS06430 or WP_001350789.1 or ERKG_RS05310 or ERKG_RS09775 or ERKG_RS19630 or WP_000645197.1 or ERKG_RS21845 or WP_000234743.1 or WP_000135343.1 or ERKG_RS20415 or WP_000737376.1 or WP_001058819.1

11. Orthophosphoric-monoester phosphohydrolase (alkaline optimum)
   H2O + Phosphate monoester ⇌ H+ + alcohol + phosphate  (cytosol)
   Genes: WP_000114251.1

12. NAD+:peptide-diphthamide N-(ADP-D-ribosyl)transferase
   NAD+ + Peptide diphthamide ⇌ H+ + Nicotinamide + Peptide N-(ADP-D-ribosyl)diphthamide  (cytosol)
   Genes: WP_000477823.1 or ERKG_RS10430

13. primary_alcohol:NAD+ oxidoreductase
   Primary alcohol + NAD+ ⇌ Aldehyde + H+ + NADH  (cytosol)
   Genes: WP_001058819.1 or ERKG_RS20415 or WP_000737376.1 or WP_000135343.1 or WP_000234743.1 or ERKG_RS21845 or WP_000645197.1 or ERKG_RS19630 or ERKG_RS05310 or WP_001350789.1 or ERKG_RS09775 or ERKG_RS06430 or ERKG_RS04115

14. [Acetyl-CoA carboxylase] phosphate phosphohydrolase
   [Acetyl-CoA carboxylase] phosphate + H2O ⇌ [Acetyl-CoA carboxylase] + H+ + phosphate  (cytosol)
   Genes: WP_000482915.1

15. Peroxidase (Multiple Substrates), EC 1.11.1.21, 1.11.1.6, 1.11.1.7
   Hydrogen peroxide + methanol → formaldehyde + 2 H2O  (cytosol)
   Genes: (ERKG_RS03785 or ERKG_RS18620) or ERKG_RS03785

16. Secondary_alcohol:NAD+ oxidoreductase
   Secondary alcohol + NAD+ ⇌ H+ + Ketone + NADH  (cytosol)
   Genes: WP_000645197.1 or ERKG_RS19630 or ERKG_RS04115 or ERKG_RS06430 or ERKG_RS05310 or WP_001350789.1 or ERKG_RS09775 or WP_001058819.1 or WP_000135343.1 or ERKG_RS20415 or WP_000737376.1 or WP_000234743.1 or ERKG_RS21845

Subsystem: Miscellaneous